Path2Models BMID000000142401: Benzoate degradation
Organism: Staphylococcus pseudintermedius (strain ED99)
3 reactions and 3 genes.
The model assigns no subsystems; reactions are grouped by the KEGG pathway of their KEGG reaction, so a group may be only a fragment of its pathway. Arrows are two-way because the pipeline did not curate directions.

reaction | equation | compartment | EC | gene rule | PMID
MNXR341_i: Acetyl-CoA:acetyl-CoA C-acetyltransferase | CoA + acetoacetyl-CoA(4-) ⇌ 2 acetyl-CoA(4-) | intracellular | 2.3.1.16, 2.3.1.9 | SPSE_2197 | -
MNXR5688_i: (S)-3-Hydroxybutanoyl-CoA:NADP+ oxidoreductase | H(+) + acetoacetyl-CoA(4-) + NADPH ⇌ (S)-3-hydroxybutanoyl-CoA(4-) + NADP(+) | intracellular | 1.1.1.157, 1.1.1.35 | SPSE_0173 | -
MNXR59574_i: R03966 | (3E)-2-oxohex-3-enedioate ⇌ (3E)-2-oxohex-3-enedioate | intracellular | 5.3.2.-, 5.3.2.6 | SPSE_1408 | -